Ascorbate and aldarate metabolism in Bacillus subtilis subsp subtilis str BAB 1
Subsystem of AGORA2 Bacillus subtilis subsp subtilis str BAB 1, a genome-scale metabolic model of Bacillus subtilis subsp subtilis str BAB 1, version 2.01. It holds 4 reactions and 3 genes.

1. galactarate dehydratase (GALCTD), EC 4.2.1.42
   D-Galactarate => 5-Dehydro-4-deoxy-D-glucarate + Water  (cytosol)
   Genes: I653_RS01425
   MetaNetX MNXR2498

2. 5-Dehydro-4-deoxy-D-glucarate hydro-lyase (decarboxylating), irreversible (D4DGCDi)
   5-Dehydro-4-deoxy-D-glucarate + proton => 2,5-Dioxopentanoate + Carbon dioxide + Water  (cytosol)
   Genes: I653_RS01400

3. glucarate dehydratase (GLCRD), EC 4.2.1.40
   D-glucarate(2-) => 5-Dehydro-4-deoxy-D-glucarate + Water  (cytosol)
   Genes: I653_RS01415
   MetaNetX MNXR2675

4. D-glucarate hydro-lyase (GLCRHL), EC 4.2.1.40
   D-glucarate(2-) => 2-Dehydro-3-deoxy-D-glucarate + Water  (cytosol)
   Genes: I653_RS01415
   MetaNetX MNXR17798